Ribosome - Shewanella sp. YLB-09
KEGG pathway shey03010
Organism: Shewanella sp. YLB-09 (Prokaryotes > Bacteria > other Gammaproteobacteria > Shewanella)
Projected from a reference pathway through KEGG orthologs, so not all of it need apply to this organism.
Only part of this genome's gene assignments is listed here.
Class: Genetic Information Processing > Translation

[Genes]
  rplJ (FS418_25725): large subunit ribosomal protein L10 [K02864]
  rplK (FS418_25735): large subunit ribosomal protein L11 [K02867]
  rplN (FS418_25630): large subunit ribosomal protein L14 [K02874]
  rplO (FS418_25585): large subunit ribosomal protein L15 [K02876]
  rplP (FS418_25645): large subunit ribosomal protein L16 [K02878]
  rplR (FS418_25600): large subunit ribosomal protein L18 [K02881]
  rplT (FS418_13325): large subunit ribosomal protein L20 [K02887]
  rplU (FS418_06370): large subunit ribosomal protein L21 [K02888]
  rplV (FS418_25655): 50S ribosomal protein L22 [K02890]
  rplW (FS418_25670): large subunit ribosomal protein L23 [K02892]
  rplX (FS418_25625): large subunit ribosomal protein L24 [K02895]
  rpmB (FS418_01660): large subunit ribosomal protein L28 [K02902]
  rpmB (FS418_03270): large subunit ribosomal protein L28 [K02902]
  rpmC (FS418_25640): large subunit ribosomal protein L29 [K02904]
  rplC (FS418_25680): large subunit ribosomal protein L3 [K02906]
  rpmD (FS418_25590): large subunit ribosomal protein L30 [K02907]
  rpmE (FS418_24325): large subunit ribosomal protein L31 [K02909]
  rpmG (FS418_01665): large subunit ribosomal protein L33 [K02913]
  rpmG (FS418_03275): large subunit ribosomal protein L33 [K02913]
  rpmH (FS418_26890): 50S ribosomal protein L34 [K02914]
  rpmJ (FS418_25575): large subunit ribosomal protein L36 [K02919]
  rplE (FS418_25620): large subunit ribosomal protein L5 [K02931]
  rplI (FS418_23180): large subunit ribosomal protein L9 [K02939]
  rpsA (FS418_14090): small subunit ribosomal protein S1 [K02945]
  rpsL (FS418_25705): small subunit ribosomal protein S12 [K02950]
  rpsN (FS418_25615): small subunit ribosomal protein S14 [K02954]
  rpsQ (FS418_25635): small subunit ribosomal protein S17 [K02961]
  rpsR (FS418_23185): small subunit ribosomal protein S18 [K02963]
  rpsS (FS418_25660): small subunit ribosomal protein S19 [K02965]
  rpsB (FS418_18670): small subunit ribosomal protein S2 [K02967]
  rpsU (FS418_06970): small subunit ribosomal protein S21 [K02970]
  rpsD (FS418_25560): small subunit ribosomal protein S4 [K02986]
  rpsE (FS418_25595): small subunit ribosomal protein S5 [K02988]
  rpsG (FS418_25700): small subunit ribosomal protein S7 [K02992]
  rpsH (FS418_25610): small subunit ribosomal protein S8 [K02994]
  rpsI (FS418_23245): small subunit ribosomal protein S9 [K02996]
